A KEGG organism pathway
Organism: Mycolicibacterium rufum (Prokaryotes > Bacteria > Actinomycetota > Mycolicibacterium) (part 2 of 2)
Projected from a reference pathway through KEGG orthologs, so not all of it need apply to this organism.

Reaction sequence 13:
9. FMN => FAD. ATP + FMN <=> Diphosphate + FAD (R00161, EC 2.7.7.2). Catalysed by riboflavin kinase / FMN adenylyltransferase: MJO55_10495.

Reaction sequence 14 (genes listed for only part of it):
1. Chorismate <=> Isochorismate. Reaction R01717. No gene is listed for this step.
2. Isochorismate => 2-Succinyl-5-enolpyruvyl-6-hydroxy-3-cyclohexene-1-carboxylate. Isochorismate + 2-Oxoglutarate <=> 2-Succinyl-5-enolpyruvyl-6-hydroxy-3-cyclohexene-1-carboxylate + CO2 (R08165, EC 2.2.1.9). Catalysed by 2-succinyl-5-enolpyruvyl-6-hydroxy-3-cyclohexene-1-carboxylate synthase: menD (MJO55_03880).
3. 2-Succinyl-5-enolpyruvyl-6-hydroxy-3-cyclohexene-1-carboxylate => (1R,6R)-6-Hydroxy-2-succinylcyclohexa-2,4-diene-1-carboxylate. Reaction R08166. No gene is listed for this step.
4. (1R,6R)-6-Hydroxy-2-succinylcyclohexa-2,4-diene-1-carboxylate => 2-Succinylbenzoate. 2-Succinylbenzoate + H2O <=> (1R,6R)-6-Hydroxy-2-succinylcyclohexa-2,4-diene-1-carboxylate (R04031, EC 4.2.1.113). Catalysed by o-succinylbenzoate synthase: MJO55_03860, MJO55_14670.
5. 2-Succinylbenzoate => 2-Succinylbenzoyl-CoA. ATP + 2-Succinylbenzoate + CoA <=> AMP + Diphosphate + 2-Succinylbenzoyl-CoA (R04030, EC 6.2.1.26). Catalysed by o-succinylbenzoate---CoA ligase: menE (MJO55_03735).
6. 2-Succinylbenzoyl-CoA => 1,4-Dihydroxy-2-naphthoyl-CoA. 2-Succinylbenzoyl-CoA <=> 1,4-Dihydroxy-2-naphthoyl-CoA + H2O (R07263, EC 4.1.3.36). Catalysed by naphthoate synthase: MJO55_03785.
7. 1,4-Dihydroxy-2-naphthoyl-CoA => 1,4-Dihydroxy-2-naphthoate. 1,4-Dihydroxy-2-naphthoyl-CoA + H2O <=> 1,4-Dihydroxy-2-naphthoate + CoA (R07262, EC 3.1.2.28). Catalysed by 1,4-dihydroxy-2-naphthoyl-CoA hydrolase: MJO55_14160.
8. 1,4-Dihydroxy-2-naphthoate + all-trans-Polyprenyl diphosphate => Demethylmenaquinol. all-trans-Polyprenyl diphosphate + 1,4-Dihydroxy-2-naphthoate <=> Demethylmenaquinol + Diphosphate + CO2 (R10757, EC 2.5.1.74). Catalysed by 1,4-dihydroxy-2-naphthoate polyprenyltransferase: MJO55_03630.
9. Demethylmenaquinol => Menaquinol. Demethylmenaquinol + S-Adenosyl-L-methionine <=> Menaquinol + S-Adenosyl-L-homocysteine (R09736, EC 2.1.1.163). Catalysed by demethylmenaquinone methyltransferase / 2-methoxy-6-polyprenyl-1,4-benzoquinol methylase: MJO55_03915.

Reaction sequence 15:
1. L-Glutamine => Carbamoyl phosphate. 2 ATP + L-Glutamine + HCO3- + H2O <=> 2 ADP + Orthophosphate + L-Glutamate + Carbamoyl phosphate (R00575, EC 6.3.5.5). Catalysed by carbamoyl-phosphate synthase large subunit: carB (MJO55_12065); carbamoyl-phosphate synthase small subunit: carA (MJO55_12060).
2. Carbamoyl phosphate => N-Carbamoyl-L-aspartate. Carbamoyl phosphate + L-Aspartate <=> Orthophosphate + N-Carbamoyl-L-aspartate (R01397, EC 2.1.3.2). Catalysed by aspartate carbamoyltransferase catalytic subunit: MJO55_12045.
3. N-Carbamoyl-L-aspartate => (S)-Dihydroorotate. (S)-Dihydroorotate + H2O <=> N-Carbamoyl-L-aspartate (R01993, EC 3.5.2.3). Catalysed by dihydroorotase: MJO55_12050.
4. (S)-Dihydroorotate => Orotate. (S)-Dihydroorotate + Quinone <=> Orotate + Hydroquinone (R01868, EC 1.3.5.2). Catalysed by dihydroorotate dehydrogenase: MJO55_16005.
5. Orotate + 5-Phospho-alpha-D-ribose 1-diphosphate => Orotidine 5'-phosphate. Orotidine 5'-phosphate + Diphosphate <=> Orotate + 5-Phospho-alpha-D-ribose 1-diphosphate (R01870, EC 2.4.2.10). Catalysed by orotate phosphoribosyltransferase: pyrE (MJO55_26420).
6. Orotidine 5'-phosphate => UMP. Orotidine 5'-phosphate <=> UMP + CO2 (R00965, EC 4.1.1.23). Catalysed by orotidine-5'-phosphate decarboxylase: pyrF (MJO55_12070).

Reaction sequence 16 (genes listed for only part of it):
1. Sulfur-carrier protein => Adenylyl-[sulfur-carrier protein]. Reaction R07459. No gene is listed for this step.
2. Adenylyl-[sulfur-carrier protein] => Thiocarboxy-[sulfur-carrier protein]. Reaction R07461. No gene is listed for this step.
3. New starting compound: Glycine => Iminoglycine. Glycine + Oxygen <=> Iminoglycine + Hydrogen peroxide (R07463, EC 1.4.3.19). Catalysed by glycine oxidase: thiO (MJO55_02615).
4. 1-Deoxy-D-xylulose 5-phosphate + Iminoglycine + Thiocarboxy-[sulfur-carrier protein] => 2-[(2R,5Z)-2-Carboxy-4-methylthiazol-5(2H)-ylidene]ethyl phosphate. 1-Deoxy-D-xylulose 5-phosphate + Iminoglycine + Thiocarboxy-[sulfur-carrier protein] <=> 2-[(2R,5Z)-2-Carboxy-4-methylthiazol-5(2H)-ylidene]ethyl phosphate + Sulfur-carrier protein + 2 H2O (R10247, EC 2.8.1.10). Catalysed by thiazole synthase: thiG (MJO55_02625).
5. 2-[(2R,5Z)-2-Carboxy-4-methylthiazol-5(2H)-ylidene]ethyl phosphate => 2-(2-Carboxy-4-methylthiazol-5-yl)ethyl phosphate. Reaction R09977. No gene is listed for this step.
6. New starting compound: Aminoimidazole ribotide => 4-Amino-2-methyl-5-(phosphooxymethyl)pyrimidine. Reaction R03472. No gene is listed for this step.
7. 4-Amino-2-methyl-5-(phosphooxymethyl)pyrimidine => 4-Amino-5-hydroxymethyl-2-methylpyrimidine diphosphate. ATP + 4-Amino-2-methyl-5-(phosphooxymethyl)pyrimidine <=> ADP + 4-Amino-5-hydroxymethyl-2-methylpyrimidine diphosphate (R04509, EC 2.7.4.7). Catalysed by hydroxymethylpyrimidine/phosphomethylpyrimidine kinase: thiD (MJO55_02795), thiD (MJO55_14955).
8. 4-Amino-5-hydroxymethyl-2-methylpyrimidine diphosphate + 2-(2-Carboxy-4-methylthiazol-5-yl)ethyl phosphate => Thiamin monophosphate. 4-Amino-5-hydroxymethyl-2-methylpyrimidine diphosphate + 2-(2-Carboxy-4-methylthiazol-5-yl)ethyl phosphate <=> Thiamin monophosphate + Diphosphate + CO2 (R10712, EC 2.5.1.3). Catalysed by thiamine-phosphate pyrophosphorylase: thiE (MJO55_02610).
9. Thiamin monophosphate => Thiamin diphosphate. ATP + Thiamin monophosphate <=> ADP + Thiamin diphosphate (R00617, EC 2.7.4.16). Catalysed by thiamine-monophosphate kinase: MJO55_09685.

Reaction sequence 17 (genes listed for only part of it):
1. L-Valine <=> 3-Methyl-2-oxobutanoic acid. L-Valine + 2-Oxoglutarate <=> 3-Methyl-2-oxobutanoic acid + L-Glutamate (R01214, EC 2.6.1.42). Catalysed by branched-chain amino acid aminotransferase: MJO55_16635, MJO55_20350.
2. 3-Methyl-2-oxobutanoic acid => 2-Dehydropantoate. 5,10-Methylenetetrahydrofolate + 3-Methyl-2-oxobutanoic acid + H2O <=> Tetrahydrofolate + 2-Dehydropantoate (R01226, EC 2.1.2.11). Catalysed by 3-methyl-2-oxobutanoate hydroxymethyltransferase: panB (MJO55_16760).
3. 2-Dehydropantoate => (R)-Pantoate. Reaction R02472. No gene is listed for this step.
4. New starting compound: L-Aspartate => beta-Alanine. L-Aspartate <=> beta-Alanine + CO2 (R00489, EC 4.1.1.11). Catalysed by aspartate 1-decarboxylase: MJO55_15310, MJO55_24510.
5. (R)-Pantoate + beta-Alanine => Pantothenate. ATP + (R)-Pantoate + beta-Alanine <=> AMP + Diphosphate + Pantothenate (R02473, EC 6.3.2.1). Catalysed by pantoate--beta-alanine ligase: panC (MJO55_24515).

Reaction sequence 18 (genes listed for only part of it):
1. GTP => (8S)-3',8-Cyclo-7,8-dihydroguanosine 5'-triphosphate. GTP + S-Adenosyl-L-methionine + Reduced acceptor <=> (8S)-3',8-Cyclo-7,8-dihydroguanosine 5'-triphosphate + 5'-Deoxyadenosine + L-Methionine + Acceptor (R09394, EC 4.1.99.22). Catalysed by GTP 3',8-cyclase: moaA (MJO55_22935).
2. (8S)-3',8-Cyclo-7,8-dihydroguanosine 5'-triphosphate => Precursor Z. (8S)-3',8-Cyclo-7,8-dihydroguanosine 5'-triphosphate + H2O <=> Precursor Z + Diphosphate (R11372, EC 4.6.1.17). Catalysed by cyclic pyranopterin monophosphate synthase: moaC (MJO55_22960).
3. Precursor Z => Molybdopterin. Precursor Z + 2 Thiocarboxy-[sulfur-carrier protein] <=> Molybdopterin + 2 Sulfur-carrier protein (R09395, EC 2.8.1.12). Catalysed by molybdopterin synthase catalytic subunit: MJO55_22950.
4. Molybdopterin => Adenylated molybdopterin. Reaction R09726. No gene is listed for this step.
5. Adenylated molybdopterin => Molybdoenzyme molybdenum cofactor. Adenylated molybdopterin + Molybdate <=> Molybdoenzyme molybdenum cofactor + AMP + H2O (R09735, EC 2.10.1.1). Catalysed by molybdopterin molybdotransferase: MJO55_02930, MJO55_22030.

Reaction sequence 19 (genes listed for only part of it):
1. Tetrahydrofolate => 5,10-Methylenetetrahydrofolate. 5,10-Methylenetetrahydrofolate + Glycine + H2O <=> Tetrahydrofolate + L-Serine (R00945, EC 2.1.2.1). Catalysed by glycine hydroxymethyltransferase: MJO55_21060.
2. 5,10-Methylenetetrahydrofolate <=> 5,10-Methenyltetrahydrofolate. 5,10-Methylenetetrahydrofolate + NADP+ <=> 5,10-Methenyltetrahydrofolate + NADPH (R01220, EC 1.5.1.5). Catalysed by methylenetetrahydrofolate dehydrogenase (NADP+) / methenyltetrahydrofolate cyclohydrolase: MJO55_06365.
3. 5,10-Methenyltetrahydrofolate <=> 10-Formyltetrahydrofolate. 5,10-Methenyltetrahydrofolate + H2O <=> 10-Formyltetrahydrofolate + H+ (R01655, EC 3.5.4.9). Catalysed by methylenetetrahydrofolate dehydrogenase (NADP+) / methenyltetrahydrofolate cyclohydrolase: MJO55_06365.
4. 10-Formyltetrahydrofolate => Tetrahydrofolate. Reaction R00943. No gene is listed for this step.

Further reactions:
  Cobalt-sirohydrochlorin => Cobalt-factor III. Cobalt-sirohydrochlorin + S-Adenosyl-L-methionine <=> Cobalt-factor III + S-Adenosyl-L-homocysteine (R05808, EC 2.1.1.151). Catalysed by precorrin-2 C20-methyltransferase / precorrin-3B C17-methyltransferase: MJO55_15660.
  Cobalt-precorrin 4 => Cobalt-precorrin 5A. Cobalt-precorrin 4 + S-Adenosyl-L-methionine <=> Cobalt-precorrin 5A + S-Adenosyl-L-homocysteine (R05810, EC 2.1.1.271). Catalysed by precorrin-4/cobalt-precorrin-4 C11-methyltransferase: cobM.
  Cobalt-precorrin 6 => Cobalt-dihydro-precorrin 6. Cobalt-precorrin 6 + NADH + H+ <=> Cobalt-dihydro-precorrin 6 + NAD+ (R05812, EC 1.3.1.106). Catalysed by precorrin-6A/cobalt-precorrin-6A reductase: MJO55_01535.
  Cobalt-dihydro-precorrin 6 => Cobalt-precorrin 7. Cobalt-dihydro-precorrin 6 + S-Adenosyl-L-methionine <=> Cobalt-precorrin 7 + S-Adenosyl-L-homocysteine + CO2 (R07774, EC 2.1.1.196). Catalysed by precorrin-6B C5,15-methyltransferase / cobalt-precorrin-6B C5,C15-methyltransferase: MJO55_15670.
  Cobalt-precorrin 7 => Cobalt-precorrin 8. Cobalt-precorrin 7 + S-Adenosyl-L-methionine <=> Cobalt-precorrin 8 + S-Adenosyl-L-homocysteine (R07775, EC 2.1.1.289). Catalysed by precorrin-6B C5,15-methyltransferase / cobalt-precorrin-6B C5,C15-methyltransferase: MJO55_15670.
  Cobalt-precorrin 8 <=> Cobyrinate (R05814, EC 5.4.99.60). Catalysed by precorrin-8X/cobalt-precorrin-8 methylmutase: MJO55_15655.
  Cobyrinate => Cob(II)yrinate a,c diamide. Cobyrinate + 2 L-Glutamine + 2 ATP + 2 H2O <=> Cob(II)yrinate a,c diamide + 2 L-Glutamate + 2 ADP + 2 Orthophosphate (R05815, EC 6.3.5.11). Catalysed by cobyrinic acid a,c-diamide synthase: MJO55_10370.
  Malonyl-[acp] methyl ester => 3-Ketoglutaryl-[acp] methyl ester. Malonyl-[acp] methyl ester + Malonyl-[acyl-carrier protein] <=> 3-Ketoglutaryl-[acp] methyl ester + CO2 + Acyl-carrier protein (R10115, EC 2.3.1.179). Catalysed by 3-oxoacyl-[acyl-carrier-protein] synthase II: MJO55_07100.
  3-Ketoglutaryl-[acp] methyl ester => 3-Hydroxyglutaryl-[acp] methyl ester. 3-Ketoglutaryl-[acp] methyl ester + NADPH + H+ <=> 3-Hydroxyglutaryl-[acp] methyl ester + NADP+ (R10116, EC 1.1.1.100). Catalysed by 3-oxoacyl-[acyl-carrier protein] reductase: MJO55_01235, MJO55_06795, fabG (MJO55_09020), MJO55_15085, MJO55_19110, MJO55_24055, fabG (MJO55_25405), MJO55_27190.
  Glutaryl-[acp] methyl ester => 3-Ketopimeloyl-[acp] methyl ester. Glutaryl-[acp] methyl ester + Malonyl-[acyl-carrier protein] <=> 3-Ketopimeloyl-[acp] methyl ester + CO2 + Acyl-carrier protein (R10119, EC 2.3.1.179). Catalysed by 3-oxoacyl-[acyl-carrier-protein] synthase II: MJO55_07100.
  3-Ketopimeloyl-[acp] methyl ester => 3-Hydroxypimeloyl-[acp] methyl ester. 3-Ketopimeloyl-[acp] methyl ester + NADPH + H+ <=> 3-Hydroxypimeloyl-[acp] methyl ester + NADP+ (R10120, EC 1.1.1.100). Catalysed by 3-oxoacyl-[acyl-carrier protein] reductase: MJO55_01235, MJO55_06795, fabG, MJO55_15085, MJO55_19110, MJO55_24055, MJO55_27190.
  2-Polyprenyl-6-hydroxyphenol => 2-Polyprenyl-6-methoxyphenol. 2-Polyprenyl-6-hydroxyphenol + S-Adenosyl-L-methionine <=> 2-Polyprenyl-6-methoxyphenol + S-Adenosyl-L-homocysteine (R08769, EC 2.1.1.222). Catalysed by 2-polyprenyl-6-hydroxyphenyl methylase / 3-demethylubiquinone-9 3-methyltransferase: MJO55_07305.
  2-Methoxy-6-all-trans-polyprenyl-1,4-benzoquinol => 5-Methoxy-2-methyl-3-(all-trans-polyprenyl)benzene-1,4-diol. S-Adenosyl-L-methionine + 2-Methoxy-6-all-trans-polyprenyl-1,4-benzoquinol <=> S-Adenosyl-L-homocysteine + 5-Methoxy-2-methyl-3-(all-trans-polyprenyl)benzene-1,4-diol (R09737, EC 2.1.1.201). Catalysed by demethylmenaquinone methyltransferase / 2-methoxy-6-polyprenyl-1,4-benzoquinol methylase: MJO55_03915.
  3-Demethylubiquinol => Ubiquinol. S-Adenosyl-L-methionine + 3-Demethylubiquinol <=> S-Adenosyl-L-homocysteine + Ubiquinol (R12657, EC 2.1.1.64). Catalysed by 2-polyprenyl-6-hydroxyphenyl methylase / 3-demethylubiquinone-9 3-methyltransferase: MJO55_07305.
  D-Fructose 6-phosphate => D-Mannose 6-phosphate. D-Mannose 6-phosphate <=> D-Fructose 6-phosphate (R00772, EC 5.3.1.8). Catalysed by mannose-6-phosphate isomerase: manA (MJO55_07500).
  D-Mannose 1-phosphate => GDP-mannose. GTP + D-Mannose 1-phosphate <=> Diphosphate + GDP-mannose (R00885, EC 2.7.7.13). Catalysed by mannose-1-phosphate guanylyltransferase: MJO55_07450.
  D-Glucose 1-phosphate => UDP-glucose. UTP + D-Glucose 1-phosphate <=> Diphosphate + UDP-glucose (R00289, EC 2.7.7.9). Catalysed by UTP--glucose-1-phosphate uridylyltransferase: MJO55_22035.
  UDP-glucose => UDP-glucuronate. UDP-glucose + H2O + 2 NAD+ <=> UDP-glucuronate + 2 NADH + 2 H+ (R00286, EC 1.1.1.22). Catalysed by UDPglucose 6-dehydrogenase: MJO55_02105, MJO55_13685.
  2-Oxo-3-hydroxy-4-phosphobutanoate <=> O-Phospho-4-hydroxy-L-threonine. O-Phospho-4-hydroxy-L-threonine + 2-Oxoglutarate <=> 2-Oxo-3-hydroxy-4-phosphobutanoate + L-Glutamate (R05085, EC 2.6.1.52). Catalysed by phosphoserine aminotransferase: serC (MJO55_22875).
  Pyridoxine phosphate => Pyridoxal phosphate. Pyridoxine phosphate + Oxygen <=> Hydrogen peroxide + Pyridoxal phosphate (R00278, EC 1.4.3.5). Catalysed by pyridoxamine 5'-phosphate oxidase: pdxH (MJO55_22840).
  (2S)-2-Phospholactate => (2S)-Lactyl-2-diphospho-5'-guanosine. (2S)-2-Phospholactate + GTP <=> (2S)-Lactyl-2-diphospho-5'-guanosine + Diphosphate (R09397, EC 2.7.7.68). Catalysed by 2-phospho-L-lactate/phosphoenolpyruvate guanylyltransferase: cofC (MJO55_09655).
  (2S)-Lactyl-2-diphospho-5'-guanosine + 7,8-Didemethyl-8-hydroxy-5-deazariboflavin => Coenzyme F420-0. 7,8-Didemethyl-8-hydroxy-5-deazariboflavin + (2S)-Lactyl-2-diphospho-5'-guanosine <=> Coenzyme F420-0 + GMP (R09398, EC 2.7.8.28). Catalysed by LPPG:FO 2-phospho-L-lactate transferase: cofD (MJO55_07470).
  3-Aminopropanal => beta-Alanine. 3-Aminopropanal + NAD+ + H2O <=> beta-Alanine + NADH + H+ (R00904, EC 1.2.1.3). Catalysed by aldehyde dehydrogenase (NAD+): MJO55_00445, MJO55_01155, MJO55_04595, MJO55_18800, MJO55_22540, MJO55_23500.
  8-Amino-7-(carboxyamino)nonanoate => Dethiobiotin. 8-Amino-7-(carboxyamino)nonanoate + ATP <=> Dethiobiotin + ADP + Orthophosphate (R12934, EC 6.3.3.3). Catalysed by dethiobiotin synthetase: bioD.
  L-Glutamate => gamma-L-Glutamyl-L-cysteine. ATP + L-Glutamate + L-Cysteine <=> ADP + Orthophosphate + gamma-L-Glutamyl-L-cysteine (R00894, EC 6.3.2.2). Catalysed by glutamate---cysteine ligase: egtA (MJO55_25035).
  D-Ribose 5-phosphate + D-Glyceraldehyde 3-phosphate + L-Glutamine => Pyridoxal phosphate. D-Ribose 5-phosphate + D-Glyceraldehyde 3-phosphate + L-Glutamine <=> Pyridoxal phosphate + L-Glutamate + 3 H2O + Orthophosphate (R10089, EC 4.3.3.6). Catalysed by pyridoxal 5'-phosphate synthase pdxS subunit: pdxS (MJO55_11495); pyridoxal 5'-phosphate synthase pdxT subunit: pdxT (MJO55_11505).
  Chorismate => 4-Amino-4-deoxychorismate. Chorismate + L-Glutamine <=> 4-Amino-4-deoxychorismate + L-Glutamate (R01716, EC 2.6.1.85). Catalysed by para-aminobenzoate synthetase component II: MJO55_00090; para-aminobenzoate synthetase component I: MJO55_21935.
  4-Amino-4-deoxychorismate => 4-Aminobenzoate. 4-Amino-4-deoxychorismate <=> 4-Aminobenzoate + Pyruvate (R05553, EC 4.1.3.38). Catalysed by 4-amino-4-deoxychorismate lyase: MJO55_23250.
  Phylloquinone => Phylloquinol. Phylloquinone + NADH + H+ <=> Phylloquinol + NAD+ (R03816, EC 1.6.5.2). Catalysed by NAD(P)H dehydrogenase (quinone): wrbA (MJO55_09565), MJO55_15880.
  Heme => Heme O. Heme + H2O + trans,trans-Farnesyl diphosphate <=> Heme O + Diphosphate (R07411, EC 2.5.1.141). Catalysed by heme o synthase: MJO55_12330.
  Heme O => Heme A. Heme O + H2O + 2 Acceptor <=> Heme A + 2 Reduced acceptor (R07412, EC 1.17.99.9). Catalysed by heme a synthase: MJO55_12340.
  GTP => 7,8-Dihydroneopterin 3'-triphosphate. GTP + H2O <=> 7,8-Dihydroneopterin 3'-triphosphate + Formate (R00424, EC 3.5.4.16). Catalysed by GTP cyclohydrolase IA: folE.
  4-Methyl-5-(2-phosphooxyethyl)thiazole + 4-Amino-5-hydroxymethyl-2-methylpyrimidine diphosphate => Thiamin monophosphate. 4-Amino-5-hydroxymethyl-2-methylpyrimidine diphosphate + 4-Methyl-5-(2-phosphooxyethyl)thiazole <=> Diphosphate + Thiamin monophosphate (R03223, EC 2.5.1.3). Catalysed by thiamine-phosphate pyrophosphorylase: thiE.
  Menaquinone => Menaquinol. Menaquinone + H+ + NADH <=> Menaquinol + NAD+ (R02964, EC 1.6.5.2). Catalysed by NAD(P)H dehydrogenase (quinone): wrbA, MJO55_15880.
  NAD+ => NADP+. ATP + NAD+ <=> ADP + NADP+ (R00104, EC 2.7.1.23). Catalysed by NAD+ kinase: MJO55_13425.
  Dihydrofolate <=> Folate. Dihydrofolate + NAD+ <=> Folate + NADH + H+ (R02235, EC 1.5.1.3). Catalysed by dihydrofolate reductase: MJO55_10670.
  Folate => Tetrahydrofolate. Tetrahydrofolate + 2 NAD+ <=> Folate + 2 NADH + 2 H+ (R00937, EC 1.5.1.3). Catalysed by dihydrofolate reductase: MJO55_10670.
  Tetrahydrofolate <=> THF-L-glutamate. ATP + Tetrahydrofolate + L-Glutamate <=> ADP + Orthophosphate + THF-L-glutamate (R00942, EC 6.3.2.17). Catalysed by dihydrofolate synthase / folylpolyglutamate synthase: MJO55_17985.
  Folate => Tetrahydrofolate. Tetrahydrofolate + 2 NADP+ <=> Folate + 2 NADPH + 2 H+ (R00940, EC 1.5.1.3). Catalysed by dihydrofolate reductase: MJO55_10670.
  Dihydrofolate <=> Folate. Dihydrofolate + NADP+ <=> Folate + NADPH + H+ (R02236, EC 1.5.1.3). Catalysed by dihydrofolate reductase: MJO55_10670.
  Thiamine => 5-(2-Hydroxyethyl)-4-methylthiazole + 4-Amino-5-hydroxymethyl-2-methylpyrimidine. Thiamine + H2O <=> 4-Amino-5-hydroxymethyl-2-methylpyrimidine + 5-(2-Hydroxyethyl)-4-methylthiazole + H+ (R02133, EC 3.5.99.2). Catalysed by thiaminase (transcriptional activator TenA): tenA (MJO55_14695).
  4-Amino-5-hydroxymethyl-2-methylpyrimidine => 4-Amino-2-methyl-5-(phosphooxymethyl)pyrimidine. ATP + 4-Amino-5-hydroxymethyl-2-methylpyrimidine <=> ADP + 4-Amino-2-methyl-5-(phosphooxymethyl)pyrimidine (R03471, EC 2.7.1.49). Catalysed by hydroxymethylpyrimidine/phosphomethylpyrimidine kinase: thiD.
  Enzyme N6-(dihydrolipoyl)lysine <=> Enzyme N6-(lipoyl)lysine. Enzyme N6-(dihydrolipoyl)lysine + NAD+ <=> Enzyme N6-(lipoyl)lysine + NADH + H+ (R07618, EC 1.8.1.4). Catalysed by dihydrolipoyl dehydrogenase: lpdA (MJO55_03160).
  L-Methionine => S-Adenosyl-L-methionine. Orthophosphate + Diphosphate + S-Adenosyl-L-methionine <=> ATP + L-Methionine + H2O (R00177, EC 2.5.1.6). Catalysed by S-adenosylmethionine synthetase: metK (MJO55_12095).
  Nicotinamide => Nicotinate. Nicotinamide + H2O <=> Nicotinate + Ammonia (R01268, EC 3.5.1.19). Catalysed by nicotinamidase/pyrazinamidase: pncA (MJO55_26390).
  Nicotinate => Nicotinate D-ribonucleotide. Nicotinate D-ribonucleotide + Diphosphate + ADP + Orthophosphate <=> Nicotinate + 5-Phospho-alpha-D-ribose 1-diphosphate + ATP + H2O + H+ (R01724, EC 6.3.4.21). Catalysed by nicotinate phosphoribosyltransferase: MJO55_19500.
  Cob(I)alamin => Cobamide coenzyme. ATP + Cob(I)alamin <=> Triphosphate + Cobamide coenzyme (R01492, EC 2.5.1.17). Catalysed by cob(I)alamin adenosyltransferase: MJO55_19595; cob(I)alamin adenosyltransferase: cobO.
  L-Cysteine => [Enzyme]-S-sulfanylcysteine. [Enzyme]-cysteine + L-Cysteine <=> [Enzyme]-S-sulfanylcysteine + L-Alanine (R07460, EC 2.8.1.7). Catalysed by cysteine desulfurase: MJO55_09455.
  Reduced FMN => Dimethylbenzimidazole. Reduced FMN + Oxygen <=> Dimethylbenzimidazole + D-Erythrose 4-phosphate + H2O (R09083, EC 1.13.11.79). Catalysed by 5,6-dimethylbenzimidazole synthase: bluB (MJO55_01545).
  7,8-Dihydrobiopterin => Tetrahydrobiopterin. Tetrahydrobiopterin + NADP+ <=> 7,8-Dihydrobiopterin + NADPH + H+ (R11765, EC 1.5.1.3). Catalysed by dihydrofolate reductase: MJO55_10670.
  THF-polyglutamate <=> THF-polyglutamate. ATP + THF-polyglutamate(n) + L-Glutamate <=> ADP + Orthophosphate + THF-polyglutamate(n+1) (R04241, EC 6.3.2.17). Catalysed by dihydrofolate synthase / folylpolyglutamate synthase: MJO55_17985.

The pathway described above: Biosynthesis of cofactors - Mycolicibacterium rufum
KEGG pathway mrf01240

Modules complete in this genome:
  Tetrahydrofolate biosynthesis, GTP => THF (M00126)
  Adenine ribonucleotide biosynthesis, IMP => ADP,ATP (M00049)
  Pyrimidine ribonucleotide biosynthesis, UMP => UDP/UTP,CDP/CTP (M00052)
  NAD biosynthesis, aspartate => quinolinate => NAD (M00115)
  Coenzyme A biosynthesis, pantothenate => CoA (M00120)
  Cobalamin biosynthesis, cobyrinate a,c-diamide => cobalamin (M00122)
  Biotin biosynthesis, pimeloyl-ACP/CoA => biotin (M00123)
  Siroheme biosynthesis, glutamyl-tRNA => siroheme (M00846)
  Lipoic acid biosynthesis, plants and bacteria, octanoyl-ACP => dihydrolipoyl-E2/H (M00881)
  Heme biosynthesis, bacteria, glutamyl-tRNA => coproporphyrin III => heme (M00926)
  Pyridoxal phosphate biosynthesis, R5P + glyceraldehyde-3P + glutamine => pyridoxal-P (M00916)
